Path2Models BMID000000141563: Arginine and proline metabolism
Organism: Rhodospirillum centenum (strain ATCC 51521 / SW)
56 reactions and 71 genes.
The model assigns no subsystems; reactions are grouped by the KEGG pathway of their KEGG reaction, so a group may be only a fragment of its pathway. Arrows are two-way because the pipeline did not curate directions.

1. 2-(Nomega-L-arginino)succinate arginine-lyase (fumarate-forming), EC 4.3.2.1
   L-argininium(1+) + fumarate(2-) <=> (N(omega)-L-arginino)succinate(1-)  (intracellular)
   Genes: RC1_4103 or MetaCyc_GHCM_4077_MONOMER
   KEGG R01086

2. L-Citrulline:L-aspartate ligase (AMP-forming), EC 6.3.4.5
   H(+) + diphosphate(3-) + AMP + (N(omega)-L-arginino)succinate(1-) <=> L-citrulline zwitterion + ATP + L-aspartate(1-)  (intracellular)
   Genes: RC1_2886 or MetaCyc_GHCM_2862_MONOMER
   KEGG R01954

3. Carbamoyl-phosphate:L-ornithine carbamoyltransferase, EC 2.1.3.3
   H(+) + L-citrulline zwitterion + phosphate <=> L-ornithinium(1+) + carbamoyl phosphate(2-)  (intracellular)
   Genes: MetaCyc_GHCM_2453_MONOMER
   KEGG R01398

4. N2-Acetyl-L-ornithine:L-glutamate N-acetyltransferase, EC 2.3.1.35
   L-ornithinium(1+) + N-acetyl-L-glutamate(2-) <=> N(2)-acetyl-L-ornithine zwitterion + L-glutamate  (intracellular)
   Genes: RC1_2665 or MetaCyc_GHCM_2643_MONOMER
   KEGG R02282

5. N2-Acetyl-L-ornithine:2-oxoglutarate aminotransferase, EC 2.6.1.11
   2-oxoglutarate + N(2)-acetyl-L-ornithine zwitterion <=> 2-acetamido-5-oxopentanoate + L-glutamate  (intracellular)
   Genes: RC1_2476 or MetaCyc_GHCM_2454_MONOMER
   KEGG R02283

6. N-acetyl-L-glutamate-5-semialdehyde:NADP+ 5-oxidoreductase (phosphrylating), EC 1.2.1.38
   H(+) + N-acetyl-L-gamma-glutamyl phosphate(3-) + NADPH <=> 2-acetamido-5-oxopentanoate + NADP(+) + phosphate  (intracellular)
   Genes: RC1_1311 or MetaCyc_GHCM_1292_MONOMER
   KEGG R03443

7. (S)-1-pyrroline-5-carboxylate:NADP+ oxidoreductase, EC 1.5.1.12
   2 H2O + (S)-1-pyrroline-5-carboxylate + NADP(+) <=> H(+) + NADPH + L-glutamate  (intracellular)
   Genes: RC1_1781 or MetaCyc_GHCM_1761_MONOMER
   KEGG R00708

8. L-glutamate:NAD+ oxidoreductase (deaminating), EC 1.4.1.2, 1.4.1.3, 1.4.1.4
   H2O + NAD(+) + L-glutamate <=> H(+) + NADH(2-) + NH4(+) + 2-oxoglutarate  (intracellular)
   Genes: RC1_2702 or RC1_1880 or RC1_3193 or RC1_3195 or MetaCyc_GHCM_2680_MONOMER
   KEGG R00243

9. L-Ornithine:2-oxo-acid aminotransferase, EC 2.6.1.13
   L-ornithinium(1+) + 2-oxoglutarate <=> L-glutamic 5-semialdehyde zwitterion + L-glutamate  (intracellular)
   Genes: RC1_0557
   KEGG R00667

10. L-Glutamate 5-semialdehyde:NAD+ oxidoreductase, EC 1.5.1.12
   H2O + L-glutamic 5-semialdehyde zwitterion + NAD(+) <=> 2 H(+) + NADH(2-) + L-glutamate  (intracellular)
   Genes: RC1_1781
   KEGG R00245

11. L-Glutamate:ammonia ligase (ADP-forming), EC 6.3.1.2
   H(+) + L-glutamine zwitterion + ADP + phosphate <=> NH4(+) + ATP + L-glutamate  (intracellular)
   Genes: RC1_1258 or RC1_1465 or RC1_1466 or MetaCyc_GHCM_1446_MONOMER or MetaCyc_GHCM_1240_MONOMER
   KEGG R00253

12. (S)-1-pyrroline-5-carboxylate:NAD+ oxidoreductase, EC 1.5.1.-, 1.5.1.12
   2 H2O + (S)-1-pyrroline-5-carboxylate + NAD(+) <=> H(+) + NADH(2-) + L-glutamate  (intracellular)
   Genes: RC1_1781
   KEGG R00707

13. acetyl-CoA:L-glutamate N-acetyltransferase, EC 2.1.4.1, 2.3.1.1
   H(+) + CoA + N-acetyl-L-glutamate(2-) <=> acetyl-CoA(4-) + L-glutamate  (intracellular)
   Genes: RC1_2665 or MetaCyc_GHCM_2643_MONOMER
   KEGG R00259

14. L-erythro-4-hydroxyglutamate:2-oxoglutarate aminotransferase, EC 2.6.1.1, 2.6.1.23
   2-oxoglutarate + 4-hydroxy-L-glutamate(1-) <=> L-glutamate + D-4-hydroxy-2-oxoglutarate  (intracellular)
   Genes: RC1_1880 or RC1_0133
   KEGG R05052

15. D-Aspartate:2-oxoglutarate aminotransferase, EC 2.6.1.21
   4-hydroxy-L-glutamate(1-) + oxaloacetate <=> D-4-hydroxy-2-oxoglutarate + D-aspartate(1-)  (intracellular)
   Genes: RC1_0133 or RC1_1880
   KEGG R05053

16. ATP:L-glutamate 5-phosphotransferase, EC 2.7.2.11
   ATP + L-glutamate <=> L-gamma-glutamyl phosphate(2-) + ADP  (intracellular)
   Genes: RC1_0445 or MetaCyc_GHCM_433_MONOMER
   KEGG R00239

17. L-glutamate-5-semialdehyde:NADP+ 5-oxidoreductase (phosphorylating), EC 1.2.1.41
   H(+) + L-gamma-glutamyl phosphate(2-) + NADPH <=> L-glutamic 5-semialdehyde zwitterion + NADP(+) + phosphate  (intracellular)
   Genes: RC1_1913 or MetaCyc_GHCM_1893_MONOMER
   KEGG R03313

18. R03314
   H(+) + H2O + (S)-1-pyrroline-5-carboxylate <=> L-glutamic 5-semialdehyde zwitterion  (intracellular)
   KEGG R03314

19. L-Proline:NADP+ 5-oxidoreductase, EC 1.5.1.2
   2 H(+) + (S)-1-pyrroline-5-carboxylate + NADPH <=> L-proline + NADP(+)  (intracellular)
   Genes: RC1_1898 or RC1_1781 or MetaCyc_GHCM_1878_MONOMER
   KEGG R01251

20. trans-4-Hydroxy-L-proline:NADP+ 5-oxidoreductase, EC 1.5.1.12, 1.5.1.2
   H(+) + H(+) + NADPH + 1-pyrroline-3-hydroxy-5-carboxylate <=> NADP(+) + trans-4-hydroxy-L-proline zwitterion  (intracellular)
   Genes: RC1_1898
   KEGG R03293

21. trans-4-Hydroxy-L-proline:NAD+ 5-oxidoreductase, EC 1.5.1.12, 1.5.1.2
   H(+) + H(+) + NADH(2-) + 1-pyrroline-3-hydroxy-5-carboxylate <=> NAD(+) + trans-4-hydroxy-L-proline zwitterion  (intracellular)
   Genes: RC1_1898
   KEGG R03291

22. trans-4-Hydroxy-L-proline:(acceptor) oxidoreductase, EC 1.5.-.-, 1.5.1.12, 1.5.99.8
   H(+) + FADH2 + 1-pyrroline-3-hydroxy-5-carboxylate <=> trans-4-hydroxy-L-proline zwitterion + FAD  (intracellular)
   Genes: RC1_1898
   KEGG R03295

23. L-Proline:NAD+ 5-oxidoreductase, EC 1.5.1.2, 1.5.99.8
   H(+) + H(+) + NADH(2-) + (S)-1-pyrroline-5-carboxylate <=> L-proline + NAD(+)  (intracellular)
   Genes: RC1_1898 or RC1_1781
   KEGG R01248

24. L-1-Pyrroline-3-hydroxy-5-carboxylate:NAD+ oxidoreductase, EC 1.5.1.-, 1.5.1.12
   2 H2O + NAD(+) + 1-pyrroline-3-hydroxy-5-carboxylate <=> H(+) + NADH(2-) + 4-hydroxy-L-glutamate(1-)  (intracellular)
   Genes: RC1_1781 or MetaCyc_GHCM_1761_MONOMER
   KEGG R04444

25. L-1-Pyrroline-3-hydroxy-5-carboxylate:NADP+ oxidoreductase, EC 1.5.1.12
   2 H2O + NADP(+) + 1-pyrroline-3-hydroxy-5-carboxylate <=> H(+) + 4-hydroxy-L-glutamate(1-) + NADPH  (intracellular)
   Genes: RC1_1781
   KEGG R04445

26. L-erythro-4-Hydroxyglutamate:NAD+ oxidoreductase, EC 1.5.1.12, 1.5.99.8
   H2O + L-4-hydroxyglutamate semialdehyde + NAD(+) <=> 2 H(+) + NADH(2-) + 4-hydroxy-L-glutamate(1-)  (intracellular)
   Genes: RC1_1781
   KEGG R05051

27. R07417, EC 1.2.1.-
   H(+) + H(+) + NADH(2-) + 4-(L-gamma-glutamylamino)butanoate <=> gamma-glutamyl-gamma-aminobutyraldehyde + H2O + NAD(+)  (intracellular)
   Genes: RC1_1452
   KEGG R07417

28. R07415, EC 1.4.3.-
   gamma-L-glutamylputrescinium(1+) + H2O + dioxygen <=> gamma-glutamyl-gamma-aminobutyraldehyde + NH4(+) + hydrogen peroxide  (intracellular)
   Genes: RC1_1468 or MetaCyc_GHCM_1449_MONOMER
   KEGG R07415

29. R07418, EC 1.2.1.-
   2 H(+) + 4-(L-gamma-glutamylamino)butanoate + NADPH <=> gamma-glutamyl-gamma-aminobutyraldehyde + H2O + NADP(+)  (intracellular)
   Genes: RC1_1452 or MetaCyc_GHCM_1433_MONOMER
   KEGG R07418

30. 4-Aminobutyraldehyde:NAD+ oxidoreductase, EC 1.2.1.3
   H2O + 4-ammoniobutanal + NADP(+) <=> 2 H(+) + 4-aminobutanoate + NADPH  (intracellular)
   Genes: RC1_3767
   KEGG R01986

31. 4-aminobutanal:NAD+ 1-oxidoreductase, EC 1.2.1.-, 1.2.1.19, 1.2.1.3
   H2O + 4-ammoniobutanal + NAD(+) <=> 2 H(+) + NADH(2-) + 4-aminobutanoate  (intracellular)
   Genes: RC1_3767
   KEGG R02549

32. 4-(Glutamylamino)butanoate amidohydrolase, EC 3.5.1.94
   4-(L-gamma-glutamylamino)butanoate + H2O <=> 4-aminobutanoate + L-glutamate  (intracellular)
   Genes: MetaCyc_GHCM_2766_MONOMER
   KEGG R07419

33. L-Glutamine amidohydrolase, EC 1.4.1.13, 1.4.7.1, 3.5.1.2, 3.5.1.38, 4.3.3.6, 6.3.5.4, 6.3.5.5
   H2O + L-glutamine zwitterion <=> NH4(+) + L-glutamate  (intracellular)
   Genes: RC1_1258 or RC1_1465 or RC1_1466 or MetaCyc_GHCM_1990_MONOMER or MetaCyc_GHCM_1994_MONOMER or MetaCyc_GHCM_3169_MONOMER or MetaCyc_GHCM_3171_MONOMER or MetaCyc_GHCM_3520_MONOMER or MetaCyc_GHCM_3756_MONOMER or MetaCyc_GHCM_4002_MONOMER
   KEGG R00256

34. L-Glutamate:NADP+ oxidoreductase (deaminating), EC 1.4.1.13, 1.4.1.2, 1.4.1.3, 1.4.1.4
   H2O + NADP(+) + L-glutamate <=> H(+) + NH4(+) + 2-oxoglutarate + NADPH  (intracellular)
   Genes: RC1_1880 or RC1_2702 or RC1_3193 or RC1_3195 or MetaCyc_GHCM_3171_MONOMER
   KEGG R00248

35. N2-succinyl-L-ornithine:2-oxoglutarate 5-aminotransferase, EC 2.6.1.81
   N(2)-succinyl-L-ornithinate(1-) + 2-oxoglutarate <=> N-succinyl-L-glutamic 5-semialdehyde(2-) + L-glutamate  (intracellular)
   Genes: MetaCyc_GHCM_2454_MONOMER
   KEGG R04217

36. glutamate putrescine ligase, EC 6.3.1.11
   H(+) + gamma-L-glutamylputrescinium(1+) + ADP + phosphate <=> putrescine + ATP + L-glutamate  (intracellular)
   Genes: MetaCyc_GHCM_1447_MONOMER
   KEGG R07414

37. N-succinyl-L-glutamate amidohydrolase, EC 3.5.1.96
   succinate(2-) + L-glutamate <=> N-(3-carboxylatopropanoyl)-L-glutamate(3-) + H2O  (intracellular)
   Genes: MetaCyc_GHCM_638_MONOMER
   KEGG R00411

38. N-succinyl-L-glutamate 5-semialdehyde:NAD+ oxidoreductase, EC 1.2.1.71
   2 H(+) + NADH(2-) + N-(3-carboxylatopropanoyl)-L-glutamate(3-) <=> N-succinyl-L-glutamic 5-semialdehyde(2-) + H2O + NAD(+)  (intracellular)
   Genes: MetaCyc_GHCM_1574_MONOMER
   KEGG R05049

39. N4-Acetylaminobutanal:NAD+ oxidoreductase, EC 1.2.1.3
   2 H(+) + NADH(2-) + 4-acetamidobutanoate <=> 4-acetamidobutanal + H2O + NAD(+)  (intracellular)
   Genes: RC1_3767 or MetaCyc_GHCM_3742_MONOMER
   KEGG R05050

40. N-Acetylputrescine:oxygen oxidoreductase(deaminating)(flavin-containing), EC 1.4.3.4
   H(+) + NH4(+) + 4-acetamidobutanal + hydrogen peroxide <=> H(+) + N-acetylputrescinium + H2O + dioxygen  (intracellular)
   Genes: RC1_3921 or MetaCyc_GHCM_3896_MONOMER
   KEGG R04025

41. N-Carbamoylputrescine amidohydrolase, EC 3.5.1.53
   2 H(+) + N-carbamoylputrescinium(1+) + H2O <=> putrescine + CO(2) + NH4(+)  (intracellular)
   Genes: RC1_0659
   KEGG R01152

42. L-ornithine carboxy-lyase (putrescine-forming), EC 4.1.1.17
   H(+) + L-ornithinium(1+) <=> putrescine + CO(2)  (intracellular)
   Genes: RC1_1357 or RC1_1717 or RC1_3009 or MetaCyc_GHCM_1338_MONOMER or MetaCyc_GHCM_1697_MONOMER or MetaCyc_GHCM_2985_MONOMER
   KEGG R00670

43. N-Carbamoylsarcosine amidohydrolase, EC 3.5.1.59
   2 H(+) + N-carbamoylsarcosinate + H2O <=> CO(2) + NH4(+) + sarcosine  (intracellular)
   KEGG R01563

44. ATP:carbamate phosphotransferase, EC 2.7.2.2
   2 H(+) + carbamoyl phosphate(2-) + ADP <=> CO(2) + NH4(+) + ATP  (intracellular)
   KEGG R00150

45. N2-succinyl-L-arginine iminohydrolase (decarboxylating), EC 2.6.1.69, 3.5.3.23
   2 H(+) + N(2)-(3-carboxylatopropionyl)-L-arginine(1-) + 2 H2O <=> N(2)-succinyl-L-ornithinate(1-) + CO(2) + 2 NH4(+)  (intracellular)
   KEGG R04189

46. Agmatine iminohydrolase, EC 3.5.3.12
   H2O + agmatinium(2+) <=> N-carbamoylputrescinium(1+) + NH4(+)  (intracellular)
   Genes: RC1_1456 or MetaCyc_GHCM_1437_MONOMER
   KEGG R01416

47. Creatinine iminohydrolase, EC 3.5.4.1, 3.5.4.21
   H(+) + creatinine + H2O <=> NH4(+) + N-methylhydantoin  (intracellular)
   KEGG R02922

48. N-Methylimidazolidine-2,4-dione amidohydrolase (ATP-hydrolysing), EC 3.5.2.14
   2 H(+) + N-carbamoylsarcosinate + ADP + phosphate <=> N-methylhydantoin + 2 H2O + ATP  (intracellular)
   Genes: RC1_3712 or RC1_3713 or MetaCyc_GHCM_3688_MONOMER
   KEGG R03187

49. Creatine amidinohydrolase, EC 3.5.3.3
   H2O + creatine zwitterion <=> urea + sarcosine  (intracellular)
   KEGG R01566

50. L-Arginine amidinohydrolase, EC 3.5.3.1
   H2O + L-argininium(1+) <=> L-ornithinium(1+) + urea  (intracellular)
   KEGG R00551

51. N2-Acetyl-L-ornithine amidohydrolase, EC 3.5.1.14, 3.5.1.16
   H2O + N(2)-acetyl-L-ornithine zwitterion <=> L-ornithinium(1+) + acetate  (intracellular)
   Genes: RC1_2665 or MetaCyc_GHCM_689_MONOMER
   KEGG R00669

52. putrescine:pyruvate aminotransferase, EC 2.6.1.-
   putrescine + pyruvate <=> L-alanine zwitterion + 4-ammoniobutanal  (intracellular)
   Genes: RC1_1461
   KEGG R08714

53. L-proline:(acceptor) oxidoreductase, EC 1.5.99.8
   H(+) + AH2 + (S)-1-pyrroline-5-carboxylate <=> L-proline + an oxidized electron acceptor  (intracellular)
   Genes: RC1_1781 or RC1_1898
   KEGG R01253

54. R00135, EC 3.4.11.5
   H2O + a peptide <=> L-proline + a peptide  (intracellular)
   Genes: RC1_2236
   KEGG R00135

55. ATP:N-acetyl-L-glutamate 5-phosphotransferase, EC 2.7.2.8
   ATP + N-acetyl-L-glutamate(2-) <=> N-acetyl-L-gamma-glutamyl phosphate(3-) + ADP  (intracellular)
   Genes: RC1_2288 or MetaCyc_GHCM_2266_MONOMER
   KEGG R02649

56. Creatinine amidohydrolase, EC 3.5.2.10
   creatinine + H2O <=> creatine zwitterion  (intracellular)
   Genes: RC1_1450 or RC1_3855 or MetaCyc_GHCM_1431_MONOMER or MetaCyc_GHCM_3830_MONOMER
   KEGG R01884